Anaplasma marginale str. St. Maries SEED model (ModelSEED/ProjectNotebooks): Sialic Acid Metabolism
Organism: Anaplasma marginale str. St. Maries
3 reactions and 2 genes.

- Acetyl-CoA + D-Glucosamine1-phosphate -> CoA + H+ + N-Acetyl-D-glucosamine1-phosphate in the cytosol. Acetyl-CoA:D-glucosamine-1-phosphate N-acetyltransferase (EC 2.3.1.157), encoded by peg.94.
- UTP + N-Acetyl-D-glucosamine1-phosphate <-> PPi + UDP-N-acetylglucosamine in the cytosol. UTP:N-acetyl-alpha-D-glucosamine-1-phosphate uridylyltransferase (EC 2.7.7.23), encoded by peg.94.
- D-Glucosamine1-phosphate <-> D-Glucosamine phosphate in the cytosol. D-Glucosamine 1-phosphate 1,6-phosphomutase (EC 5.4.2.10), encoded by peg.675.